# Bacterial secretion system - Chlamydia trachomatis E/SW3
KEGG pathway ces03070
Organism: Chlamydia trachomatis E/SW3 (Prokaryotes > Bacteria > Chlamydiota > Chlamydia)
Derived from the reference map by orthology, which does not show that the pathway is active here.
Class: Environmental Information Processing > Membrane transport

Genes:
  ESW3_6821: conserved hypothetical protein [K04056]
  ESW3_6861: Type III secretion structural protein (outer membrane ring) [K03219]
  lcrE (ESW3_0901): low calcium response protein E (TTSS effector protein) [K04058]
  sctJ (ESW3_5691): type III secretion system protein, membrane component [K03222]
  sctR (ESW3_5721): type III secretion system, membrane protein [K03226]
  sctS (ESW3_5731): type III secretion system, membrane protein [K03227]
  sctT (ESW3_5741): type III secretion system, membrane protein [K03228]
  sctU (ESW3_0921): type III secretion system inner membrane protein [K03229]
  lcrD (ESW3_0911): low calcium response protein D (predicted to be part of the TTSS apparatus) [K03230]
  sctN (ESW3_6811): ATP synthase (predicted TTSS protein) [K03224; EC 7.4.2.8]
  sctL (ESW3_5711): type III secretion system protein [K03223]
  gspD (ESW3_5821): general secretion pathway protein D [K02453]
  gspF (ESW3_5801): general secretion pathway protein F [K02455]
  gspE (ESW3_5811): general secretion pathway protein E [K02454; EC 7.4.2.8]
  secF (ESW3_4571): protein translocase (secFG fusion protein) [K12257]
  secE (ESW3_3231): protein translocase subunit [K03073]
  secG (ESW3_3571): preprotein translocase [K03075]
  secY (ESW3_5201): protein translocase subunit [K03076]
  ESW3_7531: preprotein translocase [K03210]
  oxaA (ESW3_2531): inner membrane protein [K03217]
  secA (ESW3_7131): preprotein translocase subunit [K03070; EC 7.4.2.8]
  ftsY (ESW3_8351): Cell Division Protein [K03110]
  ffh (ESW3_0251): signal recognition particle, subunit FFH/SRP54 [K03106; EC 3.6.5.4]
